One subsystem of 407148.6 (emmamglass/Bacterial_Pathogens_GENRE_Database), a genome-scale metabolic model of Campylobacter jejuni subsp. jejuni 81116: 39 reactions and 49 genes.
The model file names no subsystems; reactions are grouped by the subsystem or pathway that their identifiers have in BiGG, VMH, KEGG or MetaCyc, so a group may be only a fragment of its pathway.
The model names genes by KEGG entries, such as cju:C8J_0452. These are probably homologs, not this organism's own genes.

1. UTP:RNA uridylyltransferase, EC 2.7.7.48, 2.7.7.52, 2.7.7.6
   PPi => UTP  (cytosol)
   Genes: cje:Cj1273c or cju:C8J_0452 or cju:C8J_0451 or cjj:CJJ81176_1582

2. CTP synthase, EC 6.3.4.2
   H2O + ATP + L-Glutamine + UTP => ADP + Phosphate + L-Glutamate + CTP + 2 H+  (cytosol)
   Genes: hhm:BN341_18130 or cju:C8J_0026

3. CTP aminohydrolase, EC 3.5.4.13
   H2O + CTP + H+ <=> NH3 + UTP  (cytosol)
   Genes: cjj:CJJ81176_1309

4. Utp:Ammonia Ligase (Adp-Forming), EC 6.3.4.2
   ATP + NH3 + UTP => ADP + Phosphate + CTP + 2 H+  (cytosol)
   Genes: hhm:BN341_18130 or cju:C8J_0026

5. ATP:CDP phosphotransferase, EC 2.7.4.6
   ATP + CDP <=> ADP + CTP  (cytosol)
   Genes: cju:C8J_0309

6. ATP:UDP phosphotransferase, EC 2.7.4.6
   ATP + UDP <=> ADP + UTP  (cytosol)
   Genes: cju:C8J_0309

7. Ctp:Rna Cytidylyltransferase (Dna-Directed), EC 2.7.7.48, 2.7.7.6
   PPi => CTP  (cytosol)
   Genes: cje:Cj1273c or cju:C8J_0452 or cju:C8J_0451 or cjj:CJJ81176_1582

8. OPRT, EC 2.4.2.10
   Orotidylic acid + PPi + H+ <=> PRPP + Orotate  (cytosol)
   Genes: cju:C8J_0211

9. UMP diphosphorylase, EC 2.4.2.9
   Uracil + PRPP => PPi + H+ + UMP  (cytosol)
   Genes: cjj:CJJ81176_1303

10. Ump Kinase, EC 2.7.4.14, 2.7.4.22, 2.7.4.4
   UMP + ATP + H+ <=> UDP + ADP  (cytosol)
   Genes: cjj:CJJ81176_1290

11. Rxnqt-4150, EC 3.1.3.5
   H2O + UMP => Uridine + Phosphate  (cytosol)
   Genes: tnr:Thena_1171 or cju:C8J_0270

12. (S)-dihydroorotate:quinone oxidoreductase, EC 1.3.5.2
   Chinone + S-Dihydroorotate <=> Quinol + Orotate  (cytosol)
   Genes: cju:C8J_0755

13. Deoxycytidine Triphosphate:Dna Deoxynucleotidyltransferase (Dna-Directed), EC 2.7.7.7
   PPi => dCTP  (cytosol)
   Genes: mro:MROS_1790 or cju:C8J_1103 or cjj:CJJ81176_0612 or cju:C8J_0685 or gen:GM3709_1375 or cpo:COPRO5265_0458 or cju:C8J_0315 or tsu:Tresu_0136 or cju:C8J_0425 or cju:C8J_0002 or cju:C8J_0589 or rci:RRC383 or rgn:RGna_12450 or ren:EF513_00845 or sti:Sthe_0940

14. Dctp Deaminase, EC 3.5.4.13
   H2O + H+ + dCTP <=> NH3 + dUTP  (cytosol)
   Genes: cjj:CJJ81176_1309

15. Dutp Pyrophosphatase, EC 3.6.1.19, 3.6.1.23
   dUTP + H2O => dUMP + PPi + 2 H+  (cytosol)
   Genes: cju:C8J_1293

16. 5'-Nucleotidase (Dump), EC 3.1.3.5
   H2O + dUMP => Deoxyuridine + Phosphate  (cytosol)
   Genes: fsa:C5Q98_00870 or tnr:Thena_1171 or cju:C8J_0270

17. ATP:dUMP phosphotransferase, EC 2.7.4.4, 2.7.4.9
   ATP + H+ + dUMP <=> ADP + dUDP  (cytosol)
   Genes: cju:C8J_0717

18. 2'-Deoxyuridine 5'-diphosphate:oxidized-thioredoxin, EC 1.17.4.1
   trdrd + UDP <=> dUDP + trdox + H2O  (cytosol)
   Genes: cje:Cj0231c or cje:Cj0024

19. Dudp Phosphotransferase, EC 2.7.4.6
   ATP + dUDP <=> ADP + dUTP  (cytosol)
   Genes: cju:C8J_0309

20. 2'-Deoxycytidine diphosphate:oxidized-thioredoxin 2'-oxidoreductase, EC 1.17.4.1
   CDP + trdrd <=> dCDP + H2O + trdox  (cytosol)
   Genes: cje:Cj0231c or cje:Cj0024

21. Dcdp Phosphotransferase, EC 2.7.4.6
   ATP + dCDP <=> ADP + dCTP  (cytosol)
   Genes: cju:C8J_0309

22. Thioredoxin Reductase (Nadph), EC 1.6.4.5, 1.8.1.9
   NADPH + H+ + trdox <=> NADP + trdrd  (cytosol)
   Genes: cju:C8J_0143 or tsm:ASU32_13775 or cju:C8J_0520

23. 5,10-Methylenetetrahydrofolate,Nadph:Dump C-Methyltransferase, EC 2.1.1.148
   5-10-Methylenetetrahydrofolate + dUMP + FADH2 <=> FAD + Tetrahydrofolate + dTMP  (cytosol)
   Genes: cju:C8J_0025

24. 5'-nucleotidase (dTMP), EC 3.1.3.35, 3.1.3.5
   dTMP + H2O => Thymidine + Phosphate  (cytosol)
   Genes: fsa:C5Q98_00870 or tnr:Thena_1171 or cju:C8J_0270

25. Thymidylate Kinase, EC 2.7.4.12, 2.7.4.13, 2.7.4.9
   ATP + H+ + dTMP <=> dTDP + ADP  (cytosol)
   Genes: cju:C8J_0717

26. Dtdp Phosphotransferase, EC 2.7.4.6
   ATP + dTDP <=> ADP + TTP  (cytosol)
   Genes: cju:C8J_0309

27. Deoxythymidine Triphosphate:Dna Deoxynucleotidyltransferase (Dna-Directed), EC 2.7.7.7
   PPi => TTP  (cytosol)
   Genes: mro:MROS_1790 or cju:C8J_1103 or cjj:CJJ81176_0612 or cju:C8J_0685 or gen:GM3709_1375 or cpo:COPRO5265_0458 or cju:C8J_0315 or tsu:Tresu_0136 or cju:C8J_0425 or cju:C8J_0002 or cju:C8J_0589 or rci:RRC383 or rgn:RGna_12450 or ren:EF513_00845 or sti:Sthe_0940

28. Polyribonucleotide:Phosphate Uridylyltransferase, EC 2.7.7.8
   Phosphate => UDP  (cytosol)
   Genes: cju:C8J_1197

29. Polyribonucleotide:Phosphate Cytidylyltransferase, EC 2.7.7.8
   Phosphate => CDP  (cytosol)
   Genes: cju:C8J_1197

30. CARBPSYN-RXN, EC 6.3.5.5
   H2CO3 + H2O + 2 ATP + L-Glutamine => 2 ADP + Phosphate + L-Glutamate + 2 H+ + Carbamoylphosphate  (cytosol)
   Genes: cju:C8J_1399 or cju:C8J_0255 or haxi:HAALTHF_04080n

31. ASPCARBTRANS-RXN, EC 2.1.3.2
   L-Aspartate + Carbamoylphosphate => N-Carbamoyl-L-aspartate + Phosphate + H+  (cytosol)
   Genes: cju:C8J_1039

32. Dihydroorotase, EC 3.5.2.3
   H+ + N-Carbamoyl-L-aspartate <=> S-Dihydroorotate + H2O  (cytosol)
   Genes: cjj:CJJ81176_0286 or cju:C8J_1139

33. 5'-Nucleotidase (Dcmp), EC 3.1.3.-, 3.1.3.5
   dCMP + H2O => Deoxycytidine + Phosphate  (cytosol)
   Genes: fsa:C5Q98_00870 or tnr:Thena_1171 or cju:C8J_0270

34. ODCase, EC 4.1.1.23
   H+ + Orotidylic acid => CO2 + UMP  (cytosol)
   Genes: cjj:CJJ81176_0404

35. Cytidine-5'-Monophosphate Phosphoribohydrolase, EC 3.2.2.10
   H2O + CMP <=> Cytosine + alpha-D-Ribose 5-phosphate  (cytosol)
   Genes: gni:GNIT_2476

36. P1,P4-Bis(5'-Uridyl)-Tetraphosphate Uridylohydrolase, EC 3.6.1.17
   UppppU + H2O => UTP + H+ + UMP  (cytosol)
   Genes: nox:C5F49_07400

37. 3-Hydroxypropionate:Nadp+ Oxidoreductase, EC 1.1.1.-, 1.1.1.298
   Hydracrylic acid + NADP <=> 3-Oxopropanoate + NADPH + H+  (cytosol)
   Genes: cju:C8J_0780

38. Cytidine-5'-Monophosphate Phosphohydrolase, EC 3.1.3.5, 3.1.3.91
   H2O + CMP => Cytidine + Phosphate  (cytosol)
   Genes: tnr:Thena_1171 or cju:C8J_0270

39. Atp:2'-Deoxy-5-Hydroxymethylcytidine-5'-Diphosphate Phosphotransferase, EC 2.7.4.6
   2'-Deoxy-5-hydroxymethylcytidine-5'-diphosphate + ATP <=> 2'-Deoxy-5-hydroxymethylcytidine-5'-triphosphate + ADP  (cytosol)
   Genes: cju:C8J_0309

Subsystem: Pyrimidine metabolism